Model Exported from COBRA Toolbox (hongzhonglu/yeast_GEM_multi_omics_analysis): Phenylalanine, tyrosine and tryptophan biosynthesis
Organism: Saccharomyces cerevisiae S288C
20 reactions and 14 genes.

1. 2-deoxy-D-arabino-heptulosonate 7-phosphate synthetase
   D-erythrose 4-phosphate + H2O + phosphoenolpyruvate -> 7-phospho-2-dehydro-3-deoxy-D-arabino-heptonic acid + phosphate  (cytoplasm)
   Genes: ARO3 [YDR035W] or ARO4 [YBR249C]

2. 3-dehydroquinate synthase
   7-phospho-2-dehydro-3-deoxy-D-arabino-heptonic acid -> 3-dehydroquinate + phosphate  (cytoplasm)
   Genes: ARO1 [YDR127W]

3. 3-dehydroquinate dehydratase
   3-dehydroquinate -> 3-dehydroshikimate + H2O  (cytoplasm)
   Genes: ARO1 [YDR127W]

4. shikimate dehydrogenase
   3-dehydroshikimate + H+ + NADPH -> NADP(+) + shikimate  (cytoplasm)
   Genes: ARO1 [YDR127W]

5. prephenate dehydrogenase (NADP)
   NADP(+) + prephenate -> 3-(4-hydroxyphenyl)pyruvate + CO2 + NADPH  (cytoplasm)
   Genes: TYR1 [YBR166C]

6. tyrosine transaminase
   3-(4-hydroxyphenyl)pyruvate + L-alanine <-> L-tyrosine + pyruvate  (cytoplasm)
   Genes: ARO9 [YHR137W]

7. phenylalanine transaminase
   L-phenylalanine + pyruvate <-> keto-phenylpyruvate + L-alanine  (cytoplasm)
   Genes: ARO9 [YHR137W]
   Note: MetaNetX ID curated (PR #220) | KEGG ID curated (PR #220)

8. phenylalanine transaminase
   2-oxoglutarate + L-phenylalanine <-> keto-phenylpyruvate + L-glutamate  (cytoplasm)
   Genes: ARO8 [YGL202W]
   Note: MetaNetX ID curated (PR #220)

9. tryptophan transaminase
   keto-phenylpyruvate + L-tryptophan -> indole-3-pyruvate + L-phenylalanine  (cytoplasm)
   Genes: ARO9 [YHR137W]

10. shikimate kinase
   ATP + shikimate -> 3-phosphoshikimic acid + ADP + H+  (cytoplasm)
   Genes: ARO1 [YDR127W]

11. 3-phosphoshikimate 1-carboxyvinyltransferase
   3-phosphoshikimic acid + phosphoenolpyruvate -> 5-O-(1-carboxyvinyl)-3-phosphoshikimic acid + phosphate  (cytoplasm)
   Genes: ARO1 [YDR127W]

12. chorismate synthase
   5-O-(1-carboxyvinyl)-3-phosphoshikimic acid -> chorismate + phosphate  (cytoplasm)
   Genes: ARO2 [YGL148W]

13. anthranilate synthase
   chorismate + L-glutamine -> anthranilate + H+ + L-glutamate + pyruvate  (cytoplasm)
   Genes: TRP2 [YER090W] and TRP3 [YKL211C]

14. anthranilate phosphoribosyltransferase
   anthranilate + PRPP -> diphosphate + N-(5-phospho-beta-D-ribosyl)anthranilate  (cytoplasm)
   Genes: TRP4 [YDR354W]

15. phosphoribosylanthranilate isomerase
   N-(5-phospho-beta-D-ribosyl)anthranilate -> 1-(2-carboxyphenylamino)-1-deoxy-D-ribulose 5-phosphate  (cytoplasm)
   Genes: TRP1 [YDR007W]

16. indole-3-glycerol-phosphate synthase
   1-(2-carboxyphenylamino)-1-deoxy-D-ribulose 5-phosphate + H+ -> 1-C-(indol-3-yl)glycerol 3-phosphate + CO2 + H2O  (cytoplasm)
   Genes: TRP3 [YKL211C]

17. tryptophan synthase (indoleglycerol phosphate)
   1-C-(indol-3-yl)glycerol 3-phosphate + L-serine -> glyceraldehyde 3-phosphate + H2O + L-tryptophan  (cytoplasm)
   Genes: TRP5 [YGL026C]

18. tryptophan transaminase
   2-oxoglutarate + L-tryptophan -> indole-3-pyruvate + L-glutamate  (cytoplasm)
   Genes: ARO8 [YGL202W]

19. chorismate mutase
   chorismate -> prephenate  (cytoplasm)
   Genes: ARO7 [YPR060C]

20. prephenate dehydratase
   H+ + prephenate -> CO2 + H2O + keto-phenylpyruvate  (cytoplasm)
   Genes: PHA2 [YNL316C]
   Note: MetaNetX ID curated (PR #220)